One subsystem of Thermoanaerobacter sp. X514 SEED model (ModelSEED/ProjectNotebooks), a genome-scale metabolic model of Thermoanaerobacter sp. X514: 4 reactions and 4 genes.

reaction | equation | compartment | EC | gene rule | PMID
Adenosyl cobinamide phosphate guanyltransferase | GTP + H+ + Adenosyl cobinamide phosphate ⇌ PPi + Adenosylcobinamide-GDP | cytosol | 2.7.7.62 | peg.297 | -
Adenosylcobalamin 5'-phosphate synthase | alpha-Ribazole + Adenosylcobinamide-GDP ⇌ GMP + Calomide | cytosol | 2.7.8.26 | peg.298 | -
L-threonine-O-3-phosphate carboxy-lyase | H+ + L-Threonine phosphate → CO2 + (R)-1-Aminopropan-2-yl phosphate | cytosol | 4.1.1.81 | peg.296 | -
adenosylcobyric acid synthase (glutamine-hydrolysing) | 4 H2O + 4 ATP + 4 L-Glutamine + Adenosyl cobyrinate diamide ⇌ 4 ADP + 4 Phosphate + 4 L-Glutamate + 4 H+ + Adenosylcobyric acid | cytosol | 6.3.5.10 | peg.292 | -

Subsystem: Cobalamin synthesis